One subsystem of EMBL GEMs Pseudomonas fluorescens F113, a genome-scale metabolic model of Pseudomonas fluorescens F113: 14 reactions and 19 genes.
The model file names no subsystems; reactions are grouped by the subsystem or pathway that their identifiers have in BiGG, VMH, KEGG or MetaCyc, so a group may be only a fragment of its pathway.

1. Agmatine deaminase, EC 3.5.3.12
   Agmatine + H2O -> H+ + Ammonium + N-Carbamoylputrescine  (cytosol)

2. N-carbamoylputrescine amidohydrolase
   2 H+ + 2 H2O + N-Carbamoylputrescine -> Bicarbonate + Ammonium + Putrescine  (cytosol)
   Genes: WP_014339298.1

3. Allantoinase, EC 3.5.2.5
   Allantoin + H2O -> Allantoate + H+  (cytosol)
   Genes: WP_014336449.1 or puuE

4. Carbamate kinase, EC 2.7.2.2
   ATP + CO2 + Ammonium <-> ADP + Carbamoyl phosphate + 2 H+  (cytosol)
   Genes: WP_014336900.1

5. GLYCL 2, EC 2.1.2.10
   CO2 + 5,10-Methylenetetrahydrofolate + NADH + Ammonium -> Glycine + NAD+ + 5,6,7,8-Tetrahydrofolate  (cytosol)
   Genes: WP_014338955.1 or WP_014339903.1 or WP_014340772.1

6. Carboxylic acid dissociation
   CO2 + H2O <-> Carbonic acid  (cytosol)
   Genes: WP_014335873.1 or WP_014335874.1

7. NADH:flavorubredoxin oxidoreductase, EC 1.7.1.14
   H+ + NADH + 2 Nitric oxide -> H2O + Nitrous oxide + NAD+  (cytosol)
   Genes: WP_014338860.1 and WP_014338861.1

8. Nitrate reductase (Ubiquinol-8)
   Ubiquinol-8 [cytosol] + Nitrate [periplasm] -> Ubiquinone-8 [cytosol] + H2O [periplasm] + Nitrite [periplasm]
   Genes: WP_014338484.1 and WP_014338485.1 and WP_014338486.1

9. Nitrate reductase (Menaquinol-8) (periplasm), EC 1.7.99.4
   Menaquinol 8 [cytosol] + Nitrate [periplasm] -> Menaquinone 8 [cytosol] + H2O [periplasm] + Nitrite [periplasm]
   Genes: WP_014338484.1 and WP_014338485.1 and WP_014338486.1

10. Nitric oxide dioxygenase, EC 1.14.12.17
   NADH + 2 Nitric oxide + 2 O2 -> H+ + NAD+ + 2 Nitrate  (cytosol)
   Genes: WP_014338512.1 or WP_014340107.1

11. Ferredoxin-nitrate reductase, EC 1.7.7.2
   2 H+ + Nitrate + 2 Reduced ferredoxin -> H2O + Nitrite + 2 Oxidized ferredoxin  (cytosol)
   Genes: WP_014337335.1

12. Nitric oxide dioxygenase, EC 1.14.12.17
   NADPH + 2 Nitric oxide + 2 O2 -> H+ + NADP+ + 2 Nitrate  (cytosol)
   Genes: WP_014338512.1 or WP_014340107.1

13. Nitric Oxide reductase (cytochrome b) periplasmic
   Menaquinol 8 [cytosol] + 2 Nitric oxide [periplasm] -> Menaquinone 8 [cytosol] + H2O [periplasm] + Nitrous oxide [periplasm]
   Genes: WP_014339161.1

14. Ureidoglycolate hydrolase, EC 3.5.3.19
   2 H+ + H2O + (-)-Ureidoglycolate -> CO2 + Glyoxylate + 2 Ammonium  (cytosol)
   Genes: WP_014339678.1

Genes: WP_014336449.1, puuE, WP_014336900.1, WP_014339298.1, WP_014338955.1, WP_014339903.1, WP_014340772.1, WP_014335873.1, WP_014335874.1, WP_014337335.1, WP_014338860.1, WP_014338861.1, WP_014338484.1, WP_014338485.1, WP_014338486.1, WP_014338512.1, WP_014340107.1, WP_014339161.1, WP_014339678.1

Subsystem: Nitrogen metabolism